One subsystem of GCA_013393365.1 (dienerlab/2026_strain_course), a genome-scale metabolic model of an organism or community that the file does not name: 5 reactions and 2 genes.

1. alpha-D-Glucose 1-phosphate 1,6-phosphomutase, EC 5.4.2.2
   Glucose-1-phosphate <-> D-glucose-6-phosphate  (cytosol)
   Genes: AP022321_1_1503
   KEGG R08639; MetaNetX MNXR102548

2. D-Ribose 1,5-phosphomutase, EC 5.4.2.2
   Ribose 1-phosphate <-> ribose-5-phosphate  (cytosol)
   Genes: AP022321_1_1040 or AP022321_1_1503
   MetaNetX MNXR106810

3. alpha-D-Hexose 1-phosphate 1,6-phosphomutase, EC 5.4.2.2
   alpha-D-Hexose 1-phosphate <-> alpha-D-Hexose 6-phosphate  (cytosol)
   Genes: AP022321_1_1503
   KEGG R03319; MetaNetX MNXR108091

4. alpha-D-glucose 1,6-phosphomutase, EC 5.4.2.2
   Glucose-1-phosphate <-> beta-D-Glucose 6-phosphate  (cytosol)
   Genes: AP022321_1_1503

5. D-Ribose 1,5-phosphomutase, EC 5.4.2.2
   Ribose 1-phosphate <-> alpha-D-Ribose 5-phosphate  (cytosol)
   Genes: AP022321_1_1040 or AP022321_1_1503

Genes: AP022321_1_1503, AP022321_1_1040

Subsystem: glucose and glucose-1-phosphate degradation